model_1 (rafaefarrukh/BSc_Thesis): Cell wall
Organism: an organism or community that the file does not name
8 reactions and 10 genes.
The model file names no subsystems; reactions are grouped by the subsystem or pathway that their identifiers have in BiGG, VMH, KEGG or MetaCyc, so a group may be only a fragment of its pathway.

- 2400 CDPglycerol + Diglucosyl 1 2 diacylglycerol + 2400 UDPglucose => 2400 CMP + 4800 H+ + Lipoteichoic acid n24 linked glucose substituted + 2400 UDP in the cytosol. Lipoteichoic acid synthesis  n24   linked  glucose substituted, no gene assigned. MetaNetX MNXR143188.
- 2400 CDPglycerol + Diglucosyl 1 2 diacylglycerol + 2400 UDP-N-acetyl-D-glucosamine => 2400 CMP + 4800 H+ + Lipoteichoic acid n24 linked N acetyl D glucosamine + 2400 UDP in the cytosol. Lipoteichoic acid synthesis  n24   linked  N acetylglucosamine substituted, no gene assigned. MetaNetX MNXR101086.
- 2400 D-Alanine + 2400 ATP + 2400 CDPglycerol + Diglucosyl 1 2 diacylglycerol + 2400 H2O => 2400 AMP + 2400 CMP + 4800 H+ + Lipoteichoic acid n24 linked D alanine substituted + 2400 Diphosphate in the cytosol. Lipoteichoic acid synthesis  n24   unliked  D alanine substituted, encoded by BHNFPM_00893 and BHNFPM_00894 and BHNFPM_00895 and BHNFPM_00896. MetaNetX MNXR101087.
- 2400 CDPglycerol + Diglucosyl 1 2 diacylglycerol => 2400 CMP + 2400 H+ + Lipoteichoic acid n24 linked unsubstituted in the cytosol. Lipoteichoic acid synthesis  n24   linked  unsubstituted, no gene assigned. MetaNetX MNXR101088.
- Undecaprenyl-diphospho-N-acetylmuramoyl-(N-acetylglucosamine)-L-ala-D-glu-meso-2,6-diaminopimeloyl-D-ala-D-ala => H+ + Peptidoglycan subunit of Bacillus subtilis + Undecaprenyl diphosphate in the cytosol. Peptidoglycan subunit synthesis, no gene assigned. MetaNetX MNXR143307.
- 45 CDPglycerol + UDP-N-acetyl-D-glucosamine + UDP-N-acetyl-D-mannosamine => 45 CMP + Glycerol teichoic acid n45 unlinked unsubstituted + 46 H+ + UDP + UMP in the cytosol. Glycerol teichoic acid  n45   unlinked  unsubstituted, encoded by BHNFPM_04071 and BHNFPM_04073 and BHNFPM_04079 and BHNFPM_04082 and BHNFPM_04083 and BHNFPM_04084. MetaNetX MNXR143403.
- 45 D-Alanine + 45 ATP + 45 CDPglycerol + 45 H2O + UDP-N-acetyl-D-glucosamine + UDP-N-acetyl-D-mannosamine => 45 AMP + 45 CMP + Glycerol teichoic acid n45 unlinked D ala substituted + 91 H+ + 45 Diphosphate + UDP + UMP in the cytosol. Glycerol teichoic acid  n45   unlinked  D ala substituted, encoded by BHNFPM_00893 and BHNFPM_00894 and BHNFPM_00895 and BHNFPM_00896 and BHNFPM_04071 and BHNFPM_04073 and BHNFPM_04079 and BHNFPM_04082 and BHNFPM_04083 and BHNFPM_04084. MetaNetX MNXR143405.
- 45 CDPglycerol + H2O + UDP-N-acetyl-D-glucosamine + UDP-N-acetyl-D-mannosamine + 45 UDPglucose => 45 CMP + Glycerol teichoic acid n45 unlinked glucose substituted + 91 H+ + 46 UDP + UMP in the cytosol. Glycerol teichoic acid  n45   unlinked  glucose substituted, encoded by BHNFPM_04071 and BHNFPM_04073 and BHNFPM_04079 and BHNFPM_04082 and BHNFPM_04083 and BHNFPM_04084. MetaNetX MNXR143407.